One subsystem of 2702.474 (emmamglass/bacterialvaginosis_interactions), a genome-scale metabolic model of Gardnerella vaginalis: 8 reactions and 12 genes.
The model file names no subsystems; reactions are grouped by the subsystem or pathway that their identifiers have in BiGG, VMH, KEGG or MetaCyc, so a group may be only a fragment of its pathway.
The model names genes by KEGG entries, such as gvg:HMPREF0421_20594. These are probably homologs, not this organism's own genes.

- NAD + ATP <-> NADP + ADP + H+ in the cytosol. Rxnbwi-19.X (EC 2.7.1.23), encoded by gvg:HMPREF0421_20594.
- N-Ribosylnicotinamide + H2O -> Nicotinamide + beta-D-Ribofuranose + H+ in the cytosol. N-ribosylnicotinamide ribohydrolase (EC 3.2.2.-, 3.2.2.1), encoded by gva:HMPREF0424_0577 or gvg:HMPREF0421_21146 or gvh:HMPREF9231_0670.
- H2O + Nicotinamide <-> Niacin + NH3 in the cytosol. Nicotinamidase (EC 3.5.1.19, 3.5.1.4), encoded by tep:TepRe1_1603 or tch:CHITON_0757.
- PPi + Nicotinate ribonucleotide <-> PRPP + Niacin in the cytosol. Nicotinate Phosphoribosyltransferase (EC 2.4.2.11), encoded by gva:HMPREF0424_0330 or aaxa:NCTC10138_01451.
- Nicotinamide ribonucleotide + ATP <-> NAD + PPi in the cytosol. Atp:Nicotinamide-Nucleotide Adenylyltransferase, Nucleus (EC 2.7.7.1, 2.7.7.18), encoded by gva:HMPREF0424_1016 or mul:MUL_3692.
- H2O + Nicotinamide ribonucleotide <-> NH3 + Nicotinate ribonucleotide in the cytosol. Nicotinamide-D-ribonucleotide amidohydrolase (EC 3.5.1.42), encoded by gva:HMPREF0424_1022.
- Nicotinate ribonucleotide + ATP -> Deamido-NAD + PPi in the cytosol. Atp:Nicotinamide-Nucleotide Adenylyltransferase, Nucleus (EC 2.7.7.1, 2.7.7.18), encoded by gva:HMPREF0424_1016 or mul:MUL_3692.
- H2O + ATP + L-Glutamine + Deamido-NAD -> NAD + PPi + AMP + L-Glutamate + 2 H+ in the cytosol. Nad(+) Synthase (Glutamine-Hydrolysing) (EC 6.3.5.1), encoded by gva:HMPREF0424_0887.

Genes: gvg:HMPREF0421_20594, gva:HMPREF0424_0577, gvg:HMPREF0421_21146, gvh:HMPREF9231_0670, gva:HMPREF0424_1016, mul:MUL_3692, tep:TepRe1_1603, tch:CHITON_0757, gva:HMPREF0424_0330, aaxa:NCTC10138_01451, gva:HMPREF0424_0887, gva:HMPREF0424_1022

Subsystem: Nicotinate and nicotinamide metabolism